AGORA 1.03 Streptococcus intermedius JTH08: Vitamin B2 metabolism
Organism: Streptococcus intermedius JTH08
5 reactions and 5 genes.

reaction | equation | compartment | EC | gene rule | PMID
FERO: Ferroxidase | 4 Fe2+ + 4 H+ + O2 → 4 Fe3+ + 2 H2O | cytosol | 1.16.3.1 | g.27005.CDS.608 | -
FLVRx: flavin reductase (NAD) | H+ + NADH + Riboflavin → NAD+ + Reduced riboflavin | cytosol | 1.5.1.36, 1.5.1.41 | g.27005.CDS.1523 | -
GTPDPK: GTP diphosphokinase | ATP + GTP → AMP + Guanosine 3-diphosphate 5-triphosphate + H+ | cytosol | 2.7.6.5 | g.27005.CDS.1453 or g.27005.CDS.1333 | -
RBFK: Riboflavin Kinase | ATP + Riboflavin → ADP + FMN + H+ | cytosol | 2.7.1.26 | 591365.3.peg.1162 | -
FMNAT: FMN Adenylyltransferase | ATP + FMN + H+ → FAD + Diphosphate | cytosol | 2.7.7.2 | 591365.3.peg.1162 | -

Genes: g.27005.CDS.608, g.27005.CDS.1523, 591365.3.peg.1162, g.27005.CDS.1453, g.27005.CDS.1333